# Cardiolipin Biosynthesis CL(18:0/18:0/20:5(5Z,8Z,11Z,14Z,17Z)/22:5(4Z,7Z,10Z,13Z,16Z)) (SMP0289831)

Organism: Mus musculus
Category: Metabolite Pathway / Metabolic

## Description
Cardiolipin (CL) is an important component of the inner mitochondrial membrane where it constitutes about 20% of the total lipid composition. It is essential for the optimal function of numerous enzymes that are involved in mitochondrial energy metabolism (Wikipedia). Cardiolipin biosynthesis occurs mainly in the mitochondria, but there also exists an alternative synthesis route for CDP-diacylglycerol that takes place in the endoplasmic reticulum. This second route may supplement this pathway. All membrane-localized enzymes are coloured dark green in the image. First, dihydroxyacetone phosphate (or glycerone phosphate) from glycolysis is used by the cytosolic enzyme glycerol-3-phosphate dehydrogenase [NAD(+)] to synthesize sn-glycerol 3-phosphate. Second, the mitochondrial outer membrane enzyme glycerol-3-phosphate acyltransferase esterifies an acyl-group to the sn-1 position of sn-glycerol 3-phosphate to form 1-acyl-sn-glycerol 3-phosphate (lysophosphatidic acid or LPA). Third, the enzyme 1-acyl-sn-glycerol-3-phosphate acyltransferase converts LPA into phosphatidic acid (PA or 1,2-diacyl-sn-glycerol 3-phosphate) by esterifying an acyl-group to the sn-2 position of the glycerol backbone. PA is then transferred to the inner mitochondrial membrane to continue cardiolipin synthesis. Fourth, magnesium-dependent phosphatidate cytidylyltransferase catalyzes the conversion of PA into CDP-diacylglycerol. Fifth, CDP-diacylglycerol--glycerol-3-phosphate 3-phosphatidyltransferase synthesizes phosphatidylglycerophosphate (PGP). Sixth, phosphatidylglycerophosphatase and protein-tyrosine phosphatase dephosphorylates PGP to form phosphatidylglycerol (PG). Last, cardiolipin synthase catalyzes the synthesis of cardiolipin by transferring a phosphatidyl group from a second CDP-diacylglycerol to PG. It requires a divalent metal cation cofactor.

## Reactions among these elements
1. Dihydroxyacetone phosphate + NADH => Glycerol 3-phosphate + NAD; enzyme: Glycerol-3-phosphate dehydrogenase [NAD(+)], cytoplasmic (Gpd1)
2. Stearoyl-CoA + Glycerol 3-phosphate => Coenzyme A + LysoPA(18:0/0:0); enzyme: Glycerol-3-phosphate acyltransferase (Gpam), glycerol-3-phosphate acyltransferase
3. LysoPA(18:0/0:0) + Stearoyl-CoA => PA(18:0/18:0) + Coenzyme A; enzyme: 1-Acyl-sn-glycerol-3-phosphate acyltransferase epsilon (Agpat5)
4. Cytidine triphosphate + PA(18:0/18:0) => Pyrophosphate + CDP-DG(18:0/18:0); enzyme: Phosphatidate cytidylyltransferase 2 (Cds2)
5. CDP-DG(18:0/18:0) + Glycerol 3-phosphate => PGP(18:0/18:0) + Cytidine monophosphate; enzyme: CDP-diacylglycerol--glycerol-3-phosphate 3-phosphatidyltransferase, mitochondrial (Pgs1)

## Proteins
Glycerol-3-phosphate dehydrogenase [NAD(+)], cytoplasmic (Gpd1, P13707); Glycerol-3-phosphate dehydrogenase [NAD(+)], cytoplasmic (Gpd1, Q5DTS5); 1-Acyl-sn-glycerol-3-phosphate acyltransferase epsilon (Agpat5, Q9D1E8); 1-acyl-sn-glycerol-3-phosphate acyltransferase epsilon (Agpat5, Q8CGN6); Phosphatidate cytidylyltransferase 2 (Cds2, Q99L43); Phosphatidate cytidylyltransferase 2 (Cds2, Q6NSU1); CDP-diacylglycerol--glycerol-3-phosphate 3-phosphatidyltransferase, mitochondrial (Pgs1, Q8BHF7); CDP-diacylglycerol--glycerol-3-phosphate 3-phosphatidyltransferase, mitochondrial (Pgs1, Q8R4R7); Phosphatidylglycerophosphatase and protein-tyrosine phosphatase 1 (Ptpmt1, Q66GT5); Phosphatidylglycerophosphatase and protein-tyrosine phosphatase 1 (Ptpmt1, Q9D622); Glycerol-3-phosphate acyltransferase

## Genes in the diagram
Gpam

## Metabolites
CDP-DG(18:0/18:0); Coenzyme A; Cytidine monophosphate; Cytidine triphosphate; Dihydroxyacetone phosphate; Glycerol 3-phosphate; Heptadecanoyl-CoA; Hydrogen Ion; LysoPA(18:0/0:0); NAD; NADH; PA(18:0/18:0); PG(16:0/16:0); PGP(18:0/18:0); Phosphate; Pyrophosphate; Stearoyl-CoA; Water

## References
PMID 3027100, PMID 3755721, PMID 3015943, PMID 1721057, PMID 16682971, PMID 16141072